A KEGG organism pathway
Organism: Shewanella sp. Pdp11 (Prokaryotes > Bacteria > other Gammaproteobacteria > Shewanella)
The steps and any description are KEGG's general ones. This genome's genes are matched to them by orthology.
Only part of this genome's gene assignments is listed here.

[Reactions]
- Succinate semialdehyde => Succinate. Succinate semialdehyde + NAD+ + H2O <=> Succinate + NADH + H+ (R00713, EC 1.2.1.16). Catalysed by succinate-semialdehyde dehydrogenase / glutarate-semialdehyde dehydrogenase: gabD (AYJ58_08450).
- Succinate semialdehyde => Succinate. Succinate semialdehyde + NADP+ + H2O <=> Succinate + NADPH + H+ (R00714, EC 1.2.1.16, 1.2.1.79). Catalysed by succinate-semialdehyde dehydrogenase / glutarate-semialdehyde dehydrogenase: gabD.

This pathway is Tyrosine metabolism - Shewanella sp. Pdp11.
KEGG pathway shep00350
Class: Metabolism > Amino acid metabolism
